SRR9206439.asm1 (Gibbons-Lab/2021_microbiome_course_data): Amino acids and related molecules
Organism: an organism or community that the file does not name
18 reactions and 12 genes.
The model file names no subsystems; reactions are grouped by the subsystem or pathway that their identifiers have in BiGG, VMH, KEGG or MetaCyc, so a group may be only a fragment of its pathway.

reaction | equation | compartment | EC | gene rule | PMID
Tetrahydrodipicolinate acetyltransferase | Acetyl-CoA + H2O + 2,3,4,5-Tetrahydrodipicolinate <-> N Acetyl L 2 amino 6 oxopimelate + Coenzyme A | cytosol | 2.3.1.-, 2.3.1.89 | - | -
Acetyl L L diaminopimelate aminotransferase | N Acetyl L 2 amino 6 oxopimelate + L-Glutamate -> N6 Acetyl LL 2 6 diaminopimelate + 2-Oxoglutarate | cytosol | - | k141_26_11 | -
N6 acetyl LL 2 6 diaminoheptanedioate amidohydrolase | N6 Acetyl LL 2 6 diaminopimelate + H2O <-> LL-2,6-Diaminoheptanedioate + Acetate | cytosol | - | - | -
Histidinol phosphate transaminase | L-Glutamate + 3-(Imidazol-4-yl)-2-oxopropyl phosphate <-> 2-Oxoglutarate + L-Histidinol phosphate | cytosol | 2.6.1.9 | k141_82_62 | -
Dihydroxy acid dehydratase  2 3 dihydroxy 3 methylpentanoate | (R)-2,3-Dihydroxy-3-methylpentanoate -> R 2 Oxo 3 methylpentanoate + H2O | cytosol | - | k141_108_244 | -
Isoleucine dehydrogenase | H2O + L-Isoleucine + Nicotinamide adenine dinucleotide <-> R 2 Oxo 3 methylpentanoate + H+ + Nicotinamide adenine dinucleotide - reduced + Ammonium | cytosol | 1.4.1.20, 1.4.1.9 | - | -
Imidazole glycerol 3 phosphate synthase | L-Glutamine + 5-[(5-phospho-1-deoxyribulos-1-ylamino)methylideneamino]-1-(5-phosphoribosyl)imidazole-4-carboxamide -> 5-Amino-1-(5-Phospho-D-ribosyl)imidazole-4-carboxamide + D-erythro-1-(Imidazol-4-yl)glycerol 3-phosphate + L-Glutamate + H+ | cytosol | 2.4.2.-, 4.1.3.- | k141_94_23 or (k141_94_23 and k141_94_25) | -
Imidazoleglycerol phosphate dehydratase | D-erythro-1-(Imidazol-4-yl)glycerol 3-phosphate -> H2O + 3-(Imidazol-4-yl)-2-oxopropyl phosphate | cytosol | 4.2.1.19 | k141_82_61 | -
Imidazolonepropionase | 4-Imidazolone-5-propanoate + H2O -> N-Formimidoyl-L-glutamate | cytosol | 3.5.2.7 | k141_104_17 | -
L methionine S oxide reductase  trdrd | L Methionine S oxide + Reduced thioredoxin -> H2O + L-Methionine + Oxidized thioredoxin | cytosol | 1.8.4.13, 1.8.4.14 | k141_27_13 | -
L methionine R oxide  H2O2 | Hydrogen peroxide + L-Methionine -> H2O + L methionine R oxide | cytosol | - | k141_27_13 | -
L methionine R oxide reductase  trdrd | L methionine R oxide + Reduced thioredoxin -> H2O + L-Methionine + Oxidized thioredoxin | cytosol | - | k141_27_13 | -
Phosphoribosyl AMP cyclohydrolase | H2O + 1-(5-Phosphoribosyl)-AMP -> 1-(5-Phosphoribosyl)-5-[(5-phosphoribosylamino)methylideneamino]imidazole-4-carboxamide | cytosol | 3.5.4.19 | k141_94_22 | -
5 deoxyribos 5 ylhomocysteinase | H2O + S-Ribosyl-L-homocysteine -> L-Homocysteine + D-Ribose | cytosol | 4.4.1.21 | - | -
Sulfinoalanine decarboxylase | L-Cysteate + H+ -> CO2 + Taurine | cytosol | 4.1.1.15, 4.1.1.29 | - | -
O succinylhomoserine lyase  methanethiol | Methanethiol + O-Succinyl-L-homoserine -> H+ + L-Methionine + Succinate | cytosol | 4.2.99.9 | k141_61_29 | -
Tryptophanase  L cysteine | L-Cysteine + H2O -> Hydrogen sulfide + Ammonium + Pyruvate | cytosol | 4.4.1.1, 4.4.1.28, 4.4.1.8 | k141_79_22 | -
2 keto 4 methylthiobutyrate transamination | 2-keto-4-methylthiobutyrate + L-Aspartate -> L-Methionine + Oxaloacetate | cytosol | - | k141_33_101 | -